GCF_900176115_Pa (hariszaf/metabolic_toy_model): Glycerophospholipid metabolism
Organism: an organism or community that the file does not name
79 reactions and 7 genes.
The model file names no subsystems; reactions are grouped by the subsystem or pathway that their identifiers have in BiGG, VMH, KEGG or MetaCyc, so a group may be only a fragment of its pathway.

- 2-Acyl-sn-glycero-3-phosphoethanolamine (n-C14:1) + ATP + Tetradecenoate (n-C14:1) → AMP + Phosphatidylethanolamine (ditetradec-7-enoyl, n-C14:1) + Diphosphate in the cytosol. 2-acyl-glycerophospho-ethanolamine acyltransferase (n-C14:1), no gene assigned.
- 2-Acyl-sn-glycero-3-phosphoglycerol (n-C14:0) + ATP + Tetradecanoate (n-C14:0) → AMP + Phosphatidylglycerol (ditetradecanoyl, n-C14:0) + Diphosphate in the cytosol. 2-acyl-glycerophospho-glycerol acyltransferase (n-C14:0), no gene assigned.
- 2-Acyl-sn-glycero-3-phosphoglycerol (n-C14:1) + ATP + Tetradecenoate (n-C14:1) → AMP + Phosphatidylglycerol (ditetradec-7-enoyl, n-C14:1) + Diphosphate in the cytosol. 2-acyl-glycerophospho-glycerol acyltransferase (n-C14:1), no gene assigned.
- 2-Acyl-sn-glycero-3-phosphoglycerol (n-C16:0) + ATP + Hexadecanoate (n-C16:0) → AMP + Phosphatidylglycerol (dihexadecanoyl, n-C16:0) + Diphosphate in the cytosol. 2-acyl-glycerophospho-glycerol acyltransferase (n-C16:0), no gene assigned.
- 2-Acyl-sn-glycero-3-phosphoglycerol (n-C18:0) + ATP + Octadecanoate (n-C18:0) → AMP + Phosphatidylglycerol (dioctadecanoyl, n-C18:0) + Diphosphate in the cytosol. 2-acyl-glycerophospho-glycerol acyltransferase (n-C18:0), no gene assigned.
- 2-Acyl-sn-glycero-3-phosphoglycerol (n-C18:1) + ATP + Octadecenoate (n-C18:1) → AMP + Phosphatidylglycerol (dioctadec-11-enoyl, n-C18:1) + Diphosphate in the cytosol. 2-acyl-glycerophospho-glycerol acyltransferase (n-C18:1), no gene assigned.
- Acetol cytosol + H+ + NADH → (R)-Propane-1,2-diol + NAD+ in the cytosol. Aldose reductase (acetol), encoded by NZ_FWWR01000011_1_82.
- 1,2-Diacyl-sn-glycerol (didodecanoyl, n-C12:0) + ATP → ADP + H+ + 1,2-didodecanoyl-sn-glycerol 3-phosphate in the cytosol. Diacylglycerol kinase (n-C12:0), no gene assigned.
- CTP + H+ + 1,2-didodecanoyl-sn-glycerol 3-phosphate → CDP-1,2-didodecanoylglycerol + Diphosphate in the cytosol. CDP-diacylglycerol synthetase (n-C12:0) (EC 2.7.7.41), encoded by NZ_FWWR01000009_1_508.
- CDP-1,2-didodecanoylglycerol + Glycerol 3-phosphate → CMP + H+ + Phosphatidylglycerophosphate (didodecanoyl, n-C12:0) in the cytosol. Phosphatidylglycerol synthase (n-C12:0) (EC 2.7.8.5), encoded by NZ_FWWR01000009_1_500.
- 1,2-Diacyl-sn-glycerol (ditetradecanoyl, n-C14:0) + ATP → ADP + H+ + 1,2-ditetradecanoyl-sn-glycerol 3-phosphate in the cytosol. Diacylglycerol kinase (n-C14:0), no gene assigned.
- CTP + H+ + 1,2-ditetradecanoyl-sn-glycerol 3-phosphate → CDP-1,2-ditetradecanoylglycerol + Diphosphate in the cytosol. CDP-diacylglycerol synthetase (n-C14:0) (EC 2.7.7.41), encoded by NZ_FWWR01000009_1_508.
- CDP-1,2-ditetradecanoylglycerol + H2O → CMP + 2 H+ + 1,2-ditetradecanoyl-sn-glycerol 3-phosphate in the cytosol. CDP-Diacylglycerol pyrophostatase (n-C14:0) (EC 3.6.1.26), no gene assigned.
- CDP-1,2-ditetradecanoylglycerol + Glycerol 3-phosphate → CMP + H+ + Phosphatidylglycerophosphate (ditetradecanoyl, n-C14:0) in the cytosol. Phosphatidylglycerol synthase (n-C14:0), encoded by NZ_FWWR01000009_1_500.
- 1,2-Diacyl-sn-glycerol (ditetradec-7-enoyl, n-C14:1) + ATP → ADP + H+ + 1,2-ditetradec-7-enoyl-sn-glycerol 3-phosphate in the cytosol. Diacylglycerol kinase (n-C14:1), no gene assigned.
- CTP + H+ + 1,2-ditetradec-7-enoyl-sn-glycerol 3-phosphate → CDP-1,2-ditetradec-7-enoylglycerol + Diphosphate in the cytosol. CDP-diacylglycerol synthetase (n-C14:1) (EC 2.7.7.41), no gene assigned.
- CDP-1,2-ditetradec-7-enoylglycerol + Glycerol 3-phosphate → CMP + H+ + Phosphatidylglycerophosphate (ditetradec-7-enoyl, n-C14:1) in the cytosol. Phosphatidylglycerol synthase (n-C14:1), no gene assigned.
- 1,2-Diacyl-sn-glycerol (dihexadecanoyl, n-C16:0) + ATP → ADP + H+ + 1,2-dihexadecanoyl-sn-glycerol 3-phosphate in the cytosol. Diacylglycerol kinase (n-C16:0) (EC 2.7.1.107), no gene assigned.
- CTP + H+ + 1,2-dihexadecanoyl-sn-glycerol 3-phosphate → CDP-1,2-dihexadecanoylglycerol + Diphosphate in the cytosol. CDP-diacylglycerol synthetase (n-C16:0) (EC 2.7.7.41), encoded by NZ_FWWR01000009_1_508.
- CDP-1,2-dihexadecanoylglycerol + Glycerol 3-phosphate → CMP + H+ + Phosphatidylglycerophosphate (dihexadecanoyl, n-C16:0) in the cytosol. Phosphatidylglycerol synthase (n-C16:0) (EC 2.7.8.5), encoded by NZ_FWWR01000009_1_500.
- 1,2-Diacyl-sn-glycerol (dihexadec-9-enoyl, n-C16:1) + ATP → ADP + H+ + 1,2-dihexadec-9-enoyl-sn-glycerol 3-phosphate in the cytosol. Diacylglycerol kinase (n-C16:1), no gene assigned.
- CTP + H+ + 1,2-dihexadec-9-enoyl-sn-glycerol 3-phosphate → CDP-1,2-dihexadec-9-enoylglycerol + Diphosphate in the cytosol. CDP-diacylglycerol synthetase (n-C16:1) (EC 2.7.7.41), encoded by NZ_FWWR01000009_1_508.
- CDP-1,2-dihexadec-9-enoylglycerol + Glycerol 3-phosphate → CMP + H+ + Phosphatidylglycerophosphate (dihexadec-9-enoyl, n-C16:1) in the cytosol. Phosphatidylglycerol synthase (n-C16:1) (EC 2.7.8.5), encoded by NZ_FWWR01000009_1_500.
- H2O + Phosphatidylglycerophosphate (dihexadec-9-enoyl, n-C16:1) → Phosphatidylglycerol (dihexadec-9-enoyl, n-C16:1) + Phosphate in the cytosol. Phosphatidylglycerol phosphate phosphatase (n-C16:1) (EC 3.1.3.27), no gene assigned.
- CDP-1,2-dihexadec-9-enoylglycerol + L-Serine → CMP + H+ + Phosphatidylserine (dihexadec-9-enoyl, n-C16:1) in the cytosol. Phosphatidylserine syntase (n-C16:1) (EC 2.7.8.8), no gene assigned.
- H+ + Phosphatidylserine (dihexadec-9-enoyl, n-C16:1) → CO2 + Phosphatidylethanolamine (dihexadec-9enoyl, n-C16:1) in the cytosol. Phosphatidylserine decarboxylase (n-C16:1) (EC 4.1.1.65), no gene assigned.
- 1,2-Diacyl-sn-glycerol (dioctadecanoyl, n-C18:0) + ATP → ADP + H+ + 1,2-dioctadecanoyl-sn-glycerol 3-phosphate in the cytosol. Diacylglycerol kinase (n-C18:0), no gene assigned.
- CTP + H+ + 1,2-dioctadecanoyl-sn-glycerol 3-phosphate → CDP-1,2-dioctadecanoylglycerol + Diphosphate in the cytosol. CDP-diacylglycerol synthetase (n-C18:0) (EC 2.7.7.41), encoded by NZ_FWWR01000009_1_508.
- CDP-1,2-dioctadecanoylglycerol + Glycerol 3-phosphate → CMP + H+ + Phosphatidylglycerophosphate (dioctadecanoyl, n-C18:0) in the cytosol. Phosphatidylglycerol synthase (n-C18:0) (EC 2.7.8.5), encoded by NZ_FWWR01000009_1_500.
- 1,2-Diacyl-sn-glycerol (dioctadec-11-enoyl, n-C18:1) + ATP → ADP + H+ + 1,2-dioctadec-11-enoyl-sn-glycerol 3-phosphate in the cytosol. Diacylglycerol kinase (n-C18:1), no gene assigned.
- CTP + H+ + 1,2-dioctadec-11-enoyl-sn-glycerol 3-phosphate → CDP-1,2-dioctadec-11-enoylglycerol + Diphosphate in the cytosol. CDP-diacylglycerol synthetase (n-C18:1) (EC 2.7.7.41), encoded by NZ_FWWR01000009_1_508.
- CDP-1,2-dioctadec-11-enoylglycerol + H2O → CMP + 2 H+ + 1,2-dioctadec-11-enoyl-sn-glycerol 3-phosphate in the cytosol. CDP-Diacylglycerol pyrophostatase (n-C18:1) (EC 3.6.1.26), no gene assigned.
- CDP-1,2-dioctadec-11-enoylglycerol + Glycerol 3-phosphate → CMP + H+ + Phosphatidylglycerophosphate (dioctadec-11-enoyl, n-C18:1) in the cytosol. Phosphatidylglycerol synthase (n-C18:1) (EC 2.7.8.5), encoded by NZ_FWWR01000009_1_500.
- Dihydroxyacetone phosphate + H+ + NADH ⇌ Glycerol 3-phosphate + NAD+ in the cytosol. Glycerol 3 phosphate dehydrogenase  NAD (EC 1.1.1.8, 1.1.1.94), encoded by NZ_FWWR01000009_1_1446 or NZ_FWWR01000009_1_468.
- Dodecanoyl-ACP (n-C12:0ACP) + Glycerol 3-phosphate → 1-dodecanoyl-sn-glycerol 3-phosphate + Acyl carrier protein in the cytosol. Glycerol-3-phosphate acyltransferase (C12:0) (EC 2.3.1.15), encoded by NZ_FWWR01000009_1_568.
- 1-dodecanoyl-sn-glycerol 3-phosphate + Dodecanoyl-ACP (n-C12:0ACP) → Acyl carrier protein + 1,2-didodecanoyl-sn-glycerol 3-phosphate in the cytosol. 1-tetradecanoyl-sn-glycerol 3-phosphate O-acyltransferase (n-C12:0) (EC 2.3.1.51), no gene assigned.
- Glycerol 3-phosphate + Cis-hexadec-9-enoyl-[acyl-carrier protein] (n-C16:1) → 1-hexadec-9-enoyl-sn-glycerol 3-phosphate + Acyl carrier protein in the cytosol. Glycerol-3-phosphate acyltransferase (C16:1) (EC 2.3.1.15), encoded by NZ_FWWR01000009_1_568.
- 1-hexadec-9-enoyl-sn-glycerol 3-phosphate + Cis-hexadec-9-enoyl-[acyl-carrier protein] (n-C16:1) → Acyl carrier protein + 1,2-dihexadec-9-enoyl-sn-glycerol 3-phosphate in the cytosol. 1-hexadec-7-enoyl-sn-glycerol 3-phosphate O-acyltransferase (n-C16:1) (EC 2.3.1.51), no gene assigned.
- 2-Acyl-sn-glycero-3-phosphoethanolamine (n-C16:1) + H2O → Sn-Glycero-3-phosphoethanolamine + H+ + Hexadecenoate (n-C16:1) in the cytosol. Lysophospholipase L2 (2-acylglycerophosphoethanolamine, n-C16:1), no gene assigned.
- Sn-Glycero-3-phosphoethanolamine + H2O → Ethanolamine + Glycerol 3-phosphate + H+ in the cytosol. Glycerophosphodiester phosphodiesterase (Glycerophosphoethanolamine) (EC 3.1.4.2, 3.1.4.46), encoded by NZ_FWWR01000009_1_1444.
- 2-Acyl-sn-glycero-3-phosphoglycerol (n-C12:0) + H2O → Dodecanoate (n-C12:0) + Glycerophosphoglycerol + H+ in the cytosol. Lysophospholipase L2 (2-acylglycerophosphoglycerol, n-C12:0), no gene assigned.
- 2-Acyl-sn-glycero-3-phosphoethanolamine (n-C12:0) + ATP + Dodecanoate (n-C12:0) → AMP + Phosphatidylethanolamine (didodecanoyl, n-C12:0) + Diphosphate in the cytosol. 2-acyl-glycerophospho-ethanolamine acyltransferase (n-C12:0), no gene assigned.
- 2-Acyl-sn-glycero-3-phosphoglycerol (n-C12:0) + ATP + Dodecanoate (n-C12:0) → AMP + Phosphatidylglycerol (didodecanoyl, n-C12:0) + Diphosphate in the cytosol. 2-acyl-glycerophospho-glycerol acyltransferase (n-C12:0), no gene assigned.
- Glycerophosphoglycerol + H2O → Glycerol 3-phosphate + Glycerol + H+ in the cytosol. Glycerophosphodiester phosphodiesterase (Glycerophosphoglycerol) (EC 3.1.4.46), encoded by NZ_FWWR01000009_1_1444.
- H2O + 1,2-didodecanoyl-sn-glycerol 3-phosphate → 1,2-Diacyl-sn-glycerol (didodecanoyl, n-C12:0) + Phosphate in the periplasm. Phosphatidate phosphatase (periplasmic, n-C12:0), no gene assigned.
- H2O + Phosphatidylglycerophosphate (didodecanoyl, n-C12:0) → Phosphatidylglycerol (didodecanoyl, n-C12:0) + Phosphate in the periplasm. Phosphatidylglycerol phosphate phosphatase (periplasm, n-C14:0) (EC 3.1.3.27), no gene assigned.
- H2O + Phosphatidylglycerol (didodecanoyl, n-C12:0) → 2-Acyl-sn-glycero-3-phosphoglycerol (n-C12:0) + Dodecanoate (n-C12:0) + H+ in the periplasm. Phospholipase A1 (phosphatidylglycerol, n-C12:0) (periplasm), no gene assigned.
- H2O + Phosphatidylglycerophosphate (ditetradecanoyl, n-C14:0) → Phosphatidylglycerol (ditetradecanoyl, n-C14:0) + Phosphate in the periplasm. Phosphatidylglycerol phosphate phosphatase (periplasm, n-C14:0), no gene assigned.
- 2 Phosphatidylglycerol (ditetradecanoyl, n-C14:0) ⇌ Cardiolipin (tetratetradecanoyl, n-C14:0) + Glycerol in the periplasm. Cardiolipin synthase (periplasmic, n-C14:0), no gene assigned.
- Cardiolipin (tetratetradecanoyl, n-C14:0) + H2O → H+ + 1,2-ditetradecanoyl-sn-glycerol 3-phosphate + Phosphatidylglycerol (ditetradecanoyl, n-C14:0) in the periplasm. Cardiolipin hydrolase (periplasm, n-C14:0), no gene assigned.
- H2O + 1,2-ditetradecanoyl-sn-glycerol 3-phosphate → 1,2-Diacyl-sn-glycerol (ditetradecanoyl, n-C14:0) + Phosphate in the periplasm. Phosphatidate phosphatase (periplasmic, n-C14:0), no gene assigned.
- H2O + Phosphatidylglycerol (ditetradecanoyl, n-C14:0) → 2-Acyl-sn-glycero-3-phosphoglycerol (n-C14:0) + H+ + Tetradecanoate (n-C14:0) in the periplasm. Phospholipase A1 (phosphatidylglycerol, n-C14:0) (periplasm), no gene assigned.
- 2 Phosphatidylglycerol (ditetradec-7-enoyl, n-C14:1) ⇌ Cardiolipin (tetratetradec-7-enoyl, n-C14:1) + Glycerol in the periplasm. Cardiolipin synthase (periplasmic, n-C14:1), no gene assigned.
- Cardiolipin (tetratetradec-7-enoyl, n-C14:1) + H2O → H+ + 1,2-ditetradec-7-enoyl-sn-glycerol 3-phosphate + Phosphatidylglycerol (ditetradec-7-enoyl, n-C14:1) in the periplasm. Cardiolipin hydrolase (periplasm, n-C14:1), no gene assigned.
- H2O + 1,2-ditetradec-7-enoyl-sn-glycerol 3-phosphate → 1,2-Diacyl-sn-glycerol (ditetradec-7-enoyl, n-C14:1) + Phosphate in the periplasm. Phosphatidate phosphatase (periplasmic, n-C14:1), no gene assigned.
- H2O + Phosphatidylglycerol (ditetradec-7-enoyl, n-C14:1) → 2-Acyl-sn-glycero-3-phosphoglycerol (n-C14:1) + H+ + Tetradecenoate (n-C14:1) in the periplasm. Phospholipase A1 (phosphatidylglycerol, n-C14:1) (periplasm), no gene assigned.
- 2 Phosphatidylglycerol (dihexadecanoyl, n-C16:0) ⇌ Cardiolipin (tetrahexadecanoyl, n-C16:0) + Glycerol in the periplasm. Cardiolipin synthase (periplasmic, n-C16:0), no gene assigned.
- Cardiolipin (tetrahexadecanoyl, n-C16:0) + H2O → H+ + 1,2-dihexadecanoyl-sn-glycerol 3-phosphate + Phosphatidylglycerol (dihexadecanoyl, n-C16:0) in the periplasm. Cardiolipin hydrolase (periplasm, n-C16:0), no gene assigned.
- H2O + 1,2-dihexadecanoyl-sn-glycerol 3-phosphate → 1,2-Diacyl-sn-glycerol (dihexadecanoyl, n-C16:0) + Phosphate in the periplasm. Phosphatidate phosphatase (periplasmic, n-C16:0) (EC 3.1.3.4), no gene assigned.
- H2O + Phosphatidylglycerol (dihexadecanoyl, n-C16:0) → 2-Acyl-sn-glycero-3-phosphoglycerol (n-C16:0) + H+ + Hexadecanoate (n-C16:0) in the periplasm. Phospholipase A1 (phosphatidylglycerol, n-C16:0) (periplasm), no gene assigned.
- 2 Phosphatidylglycerol (dihexadec-9-enoyl, n-C16:1) ⇌ Cardiolipin (tetrahexadec-9-enoyl, n-C16:1) + Glycerol in the periplasm. Cardiolipin synthase (periplasmic, n-C16:1), no gene assigned.
- Cardiolipin (tetrahexadec-9-enoyl, n-C16:1) + H2O → H+ + 1,2-dihexadec-9-enoyl-sn-glycerol 3-phosphate + Phosphatidylglycerol (dihexadec-9-enoyl, n-C16:1) in the periplasm. Cardiolipin hydrolase (periplasm, n-C16:1), no gene assigned.
- H2O + 1,2-dihexadec-9-enoyl-sn-glycerol 3-phosphate → 1,2-Diacyl-sn-glycerol (dihexadec-9-enoyl, n-C16:1) + Phosphate in the periplasm. Phosphatidate phosphatase (periplasmic, n-C16:1), no gene assigned.
- 2 Phosphatidylglycerol (dioctadecanoyl, n-C18:0) ⇌ Cardiolipin (tetraoctadecanoyl, n-C18:0) + Glycerol in the periplasm. Cardiolipin synthase (periplasmic, n-C18:0), no gene assigned.
- Cardiolipin (tetraoctadecanoyl, n-C18:0) + H2O → H+ + 1,2-dioctadecanoyl-sn-glycerol 3-phosphate + Phosphatidylglycerol (dioctadecanoyl, n-C18:0) in the periplasm. Cardiolipin hydrolase (periplasm, n-C18:0), no gene assigned.
- H2O + 1,2-dioctadecanoyl-sn-glycerol 3-phosphate → 1,2-Diacyl-sn-glycerol (dioctadecanoyl, n-C18:0) + Phosphate in the periplasm. Phosphatidate phosphatase (periplasmic, n-C18:0), no gene assigned.
- H2O + Phosphatidylglycerol (dioctadecanoyl, n-C18:0) → 2-Acyl-sn-glycero-3-phosphoglycerol (n-C18:0) + H+ + Octadecanoate (n-C18:0) in the periplasm. Phospholipase A1 (phosphatidylglycerol, n-C18:0) (periplasm), no gene assigned.
- 2 Phosphatidylglycerol (dioctadec-11-enoyl, n-C18:1) ⇌ Cardiolipin (tetraoctadec-11-enoyl, n-C18:1) + Glycerol in the periplasm. Cardiolipin synthase (periplasmic, n-C18:1), no gene assigned.
- Cardiolipin (tetraoctadec-11-enoyl, n-C18:1) + H2O → H+ + 1,2-dioctadec-11-enoyl-sn-glycerol 3-phosphate + Phosphatidylglycerol (dioctadec-11-enoyl, n-C18:1) in the periplasm. Cardiolipin hydrolase (periplasm, n-C18:1), no gene assigned.
- H2O + 1,2-dioctadec-11-enoyl-sn-glycerol 3-phosphate → 1,2-Diacyl-sn-glycerol (dioctadec-11-enoyl, n-C18:1) + Phosphate in the periplasm. Phosphatidate phosphatase (periplasmic, n-C18:1), no gene assigned.
- H2O + Phosphatidylglycerol (dioctadec-11-enoyl, n-C18:1) → 2-Acyl-sn-glycero-3-phosphoglycerol (n-C18:1) + H+ + Octadecenoate (n-C18:1) in the periplasm. Phospholipase A1 (phosphatidylglycerol, n-C18:1) (periplasm), no gene assigned.
- H2O + Phosphatidylglycerophosphate (ditetradec-7-enoyl, n-C14:1) → Phosphatidylglycerol (ditetradec-7-enoyl, n-C14:1) + Phosphate in the periplasm. Phosphatidylglycerol phosphate phosphatase (periplasm, n-C14:1), no gene assigned.
- H2O + Phosphatidylglycerophosphate (dihexadecanoyl, n-C16:0) → Phosphatidylglycerol (dihexadecanoyl, n-C16:0) + Phosphate in the periplasm. Phosphatidylglycerol phosphate phosphatase (periplasm, n-C16:0) (EC 3.1.3.27), no gene assigned.
- H2O + Phosphatidylglycerophosphate (dihexadec-9-enoyl, n-C16:1) → Phosphatidylglycerol (dihexadec-9-enoyl, n-C16:1) + Phosphate in the periplasm. Phosphatidylglycerol phosphate phosphatase (periplasm, n-C16:1) (EC 3.1.3.27), no gene assigned.
- H2O + Phosphatidylglycerophosphate (dioctadecanoyl, n-C18:0) → Phosphatidylglycerol (dioctadecanoyl, n-C18:0) + Phosphate in the periplasm. Phosphatidylglycerol phosphate phosphatase (periplasm, n-C18:0) (EC 3.1.3.27), no gene assigned.
- H2O + Phosphatidylglycerophosphate (dioctadec-11-enoyl, n-C18:1) → Phosphatidylglycerol (dioctadec-11-enoyl, n-C18:1) + Phosphate in the periplasm. Phosphatidylglycerol phosphate phosphatase (periplasm, n-C18:1) (EC 3.1.3.27), no gene assigned.
- H2O + Phosphatidylethanolamine (didodecanoyl, n-C12:0) → 2-Acyl-sn-glycero-3-phosphoethanolamine (n-C12:0) + Dodecanoate (n-C12:0) + H+ in the periplasm. Phospholipase A1 (phosphatidylethanolamine, n-C12:0) (periplasm), no gene assigned.
- H2O + Phosphatidylethanolamine (ditetradec-7-enoyl, n-C14:1) → 2-Acyl-sn-glycero-3-phosphoethanolamine (n-C14:1) + H+ + Tetradecenoate (n-C14:1) in the periplasm. Phospholipase A1 (phosphatidylethanolamine, n-C14:1) (periplasm), no gene assigned.
- H2O + Phosphatidylethanolamine (dihexadec-9enoyl, n-C16:1) → 2-Acyl-sn-glycero-3-phosphoethanolamine (n-C16:1) + H+ + Hexadecenoate (n-C16:1) in the periplasm. Phospholipase A1 (phosphatidylethanolamine, n-C16:1) (periplasm), no gene assigned.